(lab-lplawcfs1)-(Lactobacillus_plantarum_WCFS1).seqplus (SystemsBioinformatics/metadraft), a genome-scale metabolic model of Lactiplantibacillus plantarum WCFS1: subsystems with one or two reactions
The model file names no subsystems; reactions are grouped by the subsystem or pathway that their identifiers have in BiGG, VMH, KEGG or MetaCyc, so a group may be only a fragment of its pathway.

Glyoxylate Metabolism
- R Glycerate + ATP -> ADP + H + 3 Phospho D glycerate in the cytosol. glycerate kinase (EC 2.7.1.31), encoded by lp_3266PROTEIN_ASSOCIATION: GlyKSUBSYSTEM: S_Glyoxylate_MetabolismPROTEIN_CLASS: 2.7.1.31.

Tetrahydramethanopterin Biosynthesis
- 2 Amino 4 hydroxy 6 hydroxymethyl 7 8 dihydropteridine diphosphate + 4 Aminobenzoate -> Diphosphate + Dihydropteroate in the cytosol. dihydropteroate synthase, encoded by lp_3294PROTEIN_ASSOCIATION: FolPSUBSYSTEM: S_PROTEIN_CLASS: 2.5.1.15.

ROS Detoxification
- 2 Hydrogen peroxide -> 2 H2O + O2 in the cytosol. catalase (EC 1.11.1.21, 1.11.1.6), encoded by lp_3578PROTEIN_ASSOCIATION: KatSUBSYSTEM: S_PROTEIN_CLASS: 1.11.1.6. Closed in the default model.

Methionine and cysteine metabolism
- H2O + S Ribosyl L homocysteine -> D Ribose + L Homocysteine in the cytosol. ribosylhomocysteinase, encoded by PROTEIN_ASSOCIATION: SUBSYSTEM: S_Amino_Acid_MetabolismPROTEIN_CLASS: 3.2.1.148. Closed in the default model.
- 5 Methyltetrahydropteroyltri L glutamate + L Homocysteine -> L Methionine + Tetrahydropteroyltri L glutamate in the cytosol. 5 methyltetrahydropteroyltriglutamate homocysteine S methyltransferase, encoded by lp_1375PROTEIN_ASSOCIATION: MetESUBSYSTEM: S_PROTEIN_CLASS: 2.1.1.14.

Folate biosynthesis
- 2 Amino 4 hydroxy 6 D erythro 1 2 3 trihydroxypropyl 7 8 dihydropteridine -> Glycolaldehyde + 2 Amino 4 hydroxy 6 hydroxymethyl 7 8 dihydropteridine in the cytosol. dihydroneopterin aldolase, encoded by lp_3299PROTEIN_ASSOCIATION: FolBSUBSYSTEM: S_PROTEIN_CLASS: 4.1.2.25.

Biomass and maintenance functions
- H2O + ATP -> Phosphate + H + ADP in the cytosol. ATP maintenance requirment (EC 3.6.1.15, 3.6.1.3, 3.6.1.5), encoded by PROTEIN_ASSOCIATION: SUBSYSTEM: S_PROTEIN_CLASS:.

Nicotinate and nicotinamide metabolism
- 5 Phospho alpha D ribose 1 diphosphate + H + Nicotinate -> Diphosphate + Nicotinate D ribonucleotide in the cytosol. NAPRTase (EC 2.4.2.11), encoded by (lp_2771 or lp_0565)PROTEIN_ASSOCIATION: (NatC2) or (NadC1)SUBSYSTEM: S_PROTEIN_CLASS: 2.4.2.11.

Central Metabolism
- myo Inositol + NAD+ -> 2 Inosose + H + Nicotinamide adenine dinucleotide reduced in the cytosol. inositol 2 dehydrogenase (EC 1.1.1.18), encoded by (lp_3605 or lp_3608 or lp_3612 or lp_3606)PROTEIN_ASSOCIATION: (IolG1) or (IolG3) or (IolG4) or (IolG2)SUBSYSTEM: S_PROTEIN_CLASS: 1.1.1.18.
- H + S 2 Acetolactate + 0.5 O2 -> CO2 + Diacetyl + H2O in the cytosol. oxidative decarboxylation of acetolacate chemical, encoded by PROTEIN_ASSOCIATION: SUBSYSTEM: S_Central_MetabolismPROTEIN_CLASS:.

Membrane Lipid Metabolism
- Acetyl CoA + ATP + Bicarbonate -> ADP + Phosphate + Malonyl CoA + H in the cytosol. acetyl CoA carboxylase (EC 6.4.1.2), encoded by ((lp_0592 and (lp_0362 or lp_0589) and lp_0590 and lp_0591 and (lp_0337 or lp_0854)) or (lp_1680 and (lp_1676 or lp_0362) and lp_1678 and lp_1679 and (lp_0337 or lp_0854)))PROTEIN_ASSOCIATION: (AccA1 and AccB1or3 and AccC1 and AccD1 and BirA) or (AccA2 and AccB2or3 and AccC2 and AccD2 and BirA)SUBSYSTEM: S_PROTEIN_CLASS: 6.4.1.2.

Butanoate metabolism
- NAD+ + R R 2 3 Butanediol <-> H + Nicotinamide adenine dinucleotide reduced + R Acetoin in the cytosol. R R butanediol dehydrogenase (EC 1.1.1.4), encoded by PROTEIN_ASSOCIATION: SUBSYSTEM: S_Central_MetabolismPROTEIN_CLASS: 1.1.1.4.
- H2O + CO2 <-> H + Bicarbonate in the cytosol. carbonate dehydratase HCO3 equilibration reaction (EC 4.2.1.1), encoded by lp_2736PROTEIN_ASSOCIATION: CahSUBSYSTEM: S_PROTEIN_CLASS: 4.2.1.1.

Cholesterol metabolism
- H + Hydroxymethylglutaryl CoA + CoA <-> Acetyl CoA + Acetoacetyl CoA + H2O in the cytosol. Hydroxymethylglutaryl CoA synthase (EC 2.3.3.10), encoded by lp_2067PROTEIN_ASSOCIATION: MvaSSUBSYSTEM: S_PROTEIN_CLASS: 4.1.3.5.

TCA cycle
- Pyruvate + ATP + Bicarbonate -> ADP + Phosphate + Oxaloacetate + H in the cytosol. pyruvate carboxylase (EC 6.4.1.1), encoded by lp_2136PROTEIN_ASSOCIATION: PycASUBSYSTEM: S_PROTEIN_CLASS: 6.4.1.1.

NAD Metabolism
- H + Nicotinamide adenine dinucleotide reduced + Hydrogen peroxide -> 2 H2O + NAD+ in the cytosol. NADH peroxidase, encoded by (lp_2544 or lp_1445)PROTEIN_ASSOCIATION: (Npr2) or (Npr1)SUBSYSTEM: S_PROTEIN_CLASS: 1.11.1.1.

ATP-driven transport
- H2O [cytosol] + Nitrate [extra_organism] + ATP [cytosol] -> Phosphate [cytosol] + H [cytosol] + ADP [cytosol] + Nitrate [cytosol]. nitrate transport via ABC system, encoded by (lp_2076 and lp_2077)PROTEIN_ASSOCIATION: NO3abcSUBSYSTEM: S_TransportPROTEIN_CLASS:.

Carbohydrates and related molecules
- beta D glucose 6 phosphate <-> beta D Glucose 1 phosphate in the cytosol. b phosphoglucomutase (EC 5.4.2.6), encoded by (lp_0027 or lp_0066)PROTEIN_ASSOCIATION: (PgmB1) or (PgmB2)SUBSYSTEM: S_PROTEIN_CLASS: 5.4.2.6.

PEP-dependent transporter
- Phosphoenolpyruvate [cytosol] + D Sorbitol [extra_organism] -> Pyruvate [cytosol] + D Sorbitol 6 phosphate [cytosol]. D sorbitol transport via PEPPyr PTS, encoded by (((lp_3652 and lp_3653 and lp_3654) or (lp_3618 and lp_3619 and lp_3620)) and lp_1273 and lp_1274)PROTEIN_ASSOCIATION: (EII_sbt and Hpr and PtsI)SUBSYSTEM: S_Transport__ExtracellularPROTEIN_CLASS:.

aminophosphonate metabolism
- H2O + Phosphonoacetaldehyde -> Phosphate + Acetaldehyde in the cytosol. phosphonoacetaldehyde hydrolase, encoded by lp_0711PROTEIN_ASSOCIATION: PhnXSUBSYSTEM: S_PROTEIN_CLASS: 3.11.1.1.

Oxidative Phosphorylation
- Nicotinamide adenine dinucleotide phosphate reduced + H + Oxidized thioredoxin -> Reduced thioredoxin + NADP+ in the cytosol. thioredoxin reductase NADPH (EC 1.6.4.5, 1.8.1.9), encoded by (lp_2585 or lp_0761)PROTEIN_ASSOCIATION: (TrxB2) or (TrxB1)SUBSYSTEM: S_PROTEIN_CLASS: 1.8.1.9.

Phenylalanine, tyrosine and tryptophan biosynthesis
- N 5 Phospho D ribosyl anthranilate <-> 1 2 Carboxyphenylamino 1 deoxy D ribulose 5 phosphate in the cytosol. phosphoribosylanthranilate isomerase (EC 5.3.1.24), encoded by lp_1656PROTEIN_ASSOCIATION: TrpFSUBSYSTEM: S_Amino_Acid_MetabolismPROTEIN_CLASS: 5.3.1.24.

Nucleotides and nucleic acids
- Deoxyinosine + ATP -> dIMP + ADP in the cytosol. deoxyinosine kinase, encoded by (lp_1011 or lp_1329)PROTEIN_ASSOCIATION: (Dgk1) or (Dgk2)SUBSYSTEM: S_PROTEIN_CLASS:.

Starch and sucrose metabolism
- H2O + Maltose -> 2 D Glucose in the cytosol. alpha glucosidase (EC 3.2.1.20), encoded by lp_0174PROTEIN_ASSOCIATION: Agl1SUBSYSTEM: S_PROTEIN_CLASS: 3.2.1.20.

Thiamine metabolism
- Thiamin + ATP -> H + Thiamine diphosphate + AMP in the cytosol. thiamine diphosphokinase (EC 2.7.6.2), encoded by lp_1622PROTEIN_ASSOCIATION: Lp_1622SUBSYSTEM: S_Cofactor_and_Prosthetic_Group_BiosynthesisPROTEIN_CLASS: 2.7.6.2.
- H2O + 5 amino 1 5 phospho D ribosyl imidazole -> Glycolaldehyde + Phosphate + 0.5 O2 + 4 Amino 5 hydroxymethyl 2 methylpyrimidine in the cytosol. 4 amino 5 hydroxymethyl 2 methylpyrimidine synthetase, encoded by (lp_3492 or lp_1072 or lp_2936)PROTEIN_ASSOCIATION: (ApbE3) or (ApbE1) or (ApbE2)SUBSYSTEM: S_PROTEIN_CLASS:.

Phosphonate and phosphinate metabolism
- Pyruvate + 2 Aminoethyl phosphonate -> L Alanine + Phosphonoacetaldehyde in the cytosol. 2 aminoethylphosphonate pyruvate transaminase, encoded by lp_0710PROTEIN_ASSOCIATION: PhnWSUBSYSTEM: S_PROTEIN_CLASS: 2.6.1.37.

Peptidoglycan biosynthesis
- N Acetyl D muramoyl L alanine + H2O -> L Alanine + N Acetyl D muramoate in the cytosol. N acetylmuramoyl L alanine amidase (EC 3.5.1.28), encoded by lp_1982PROTEIN_ASSOCIATION: P_3.5.1.28SUBSYSTEM: S_PROTEIN_CLASS: 3.5.1.28.

Amino acids and related molecules
- H2O + N Formyl L methionine -> Formate + L Methionine in the cytosol. formylmethionine deformylase (EC 3.5.1.31), encoded by (lp_2935 or lp_2155)PROTEIN_ASSOCIATION: (Def2) or (Def1)SUBSYSTEM: S_PROTEIN_CLASS: 3.5.1.31.
- 3 Hydroxy 2 methylpropanoate + NAD+ -> 2 Methyl 3 oxopropanoate + H + Nicotinamide adenine dinucleotide reduced in the cytosol. 3 hydroxyisobutyrate dehydrogenase, encoded by lp_2548PROTEIN_ASSOCIATION: HibDSUBSYSTEM: S_PROTEIN_CLASS: 1.1.1.31.

Anaplerotic Reactions
- H2O + Diphosphate -> H + 2 Phosphate in the cytosol. inorganic diphosphatase (EC 3.6.1.1), encoded by lp_1837PROTEIN_ASSOCIATION: PpaCSUBSYSTEM: S_PROTEIN_CLASS: 3.6.1.1.
- Oxaloacetate + ATP -> ADP + Phosphoenolpyruvate + CO2 in the cytosol. phosphoenolpyruvate carboxykinase (EC 4.1.1.49), encoded by lp_3418PROTEIN_ASSOCIATION: PckSUBSYSTEM: S_PROTEIN_CLASS: 4.1.1.49.

Peptidoglycan Metabolism
- L Lysine + UDP N acetylmuramoyl L alanyl D glutamate + ATP -> Phosphate + UDP N acetylmuramoyl L alanyl D glutamyl L lysine + ADP + 2 H in the cytosol. UDP N acetylmuramoyl L alanyl D glutamate lysine synthetase alpha glutamate (EC 6.3.2.7), encoded by lp_2380PROTEIN_ASSOCIATION: Lp_2380SUBSYSTEM: S_Cplx_CarbPROTEIN_CLASS: 6.3.2.7.
- D Alanyl D lactate + UDP N acetylmuramoyl L alanyl D gamma glutamyl meso 2 6 diaminopimelate + ATP -> ADP + Phosphate + UDP N acetylmuramoyl L alanyl D glutamyl meso 2 6 diaminopimeloyl D alanyl D lactate + H in the cytosol. UDP N acetylmuramoyl L alanyl D glutamyl meso 2 6 diaminopimeloyl D alanyl D lactate synthetase, encoded by lp_0518PROTEIN_ASSOCIATION: MurFSUBSYSTEM: S_PROTEIN_CLASS:.

Vitamins and Cofactor Biosynthesis
- CTP + L Cysteine + D 4 Phosphopantothenate -> Phosphate + CDP + N R 4 Phosphopantothenoyl L cysteine + H in the cytosol. phosphopantothenate cysteine ligase (EC 6.3.2.5), encoded by lp_1614PROTEIN_ASSOCIATION: DfpSUBSYSTEM: S_PROTEIN_CLASS: 6.3.2.5.

COA SYNTHESIS
- H + ATP + Pantetheine 4 phosphate <-> Diphosphate + Dephospho CoA in the cytosol. pantetheine phosphate adenylyltransferase, encoded by lp_2133PROTEIN_ASSOCIATION: KdtBSUBSYSTEM: S_Vitamins__Cofactor_BiosynthesisPROTEIN_CLASS: 2.7.7.3.

Translation
- alpha D Ribose 5 phosphate + Uracil -> H2O + Pseudouridine 5 phosphate in the cytosol. pseudouridylate synthase, encoded by (lp_1781 or lp_2653 or lp_1076 or lp_1888 or lp_0963 or lp_1319 or lp_2032 or lp_2221)PROTEIN_ASSOCIATION: P_4.2.1.70SUBSYSTEM: S_PROTEIN_CLASS: 4.2.1.70.

Phenylalanine metabolism
- H + Phenylpyruvate -> CO2 + Phenylacetaldehyde in the cytosol. Phenylpyruvate decarboxylase, encoded by PROTEIN_ASSOCIATION: SUBSYSTEM: S_Amino_Acid_MetabolismPROTEIN_CLASS: 4.1.1.43.

Pyrimidine metabolism
- Uridine + ITP -> IDP + UMP + H in the cytosol. uridine kinase ITPUridine (EC 2.7.1.48), encoded by lp_1562PROTEIN_ASSOCIATION: UdkSUBSYSTEM: S_PROTEIN_CLASS: 2.7.1.48.

Nucleotide Metabolism
- NAD+ + S Dihydroorotate <-> Orotate + H + Nicotinamide adenine dinucleotide reduced in the cytosol. dihydoorotic acid dehydrogenase NAD, encoded by lp_2699PROTEIN_ASSOCIATION: PyrDSUBSYSTEM: S_PROTEIN_CLASS: 1.3.1.14.
- Inorganic triphosphate + AMP <-> Diphosphate + ADP in the cytosol. adenylate kinase Inorganic triphosphate (EC 2.7.4.3), encoded by lp_1058PROTEIN_ASSOCIATION: AdkSUBSYSTEM: S_PROTEIN_CLASS: 2.7.4.3.

Teichoic acid biosynthesis
- sn Glycerol 3 phosphate + CTP + H -> Diphosphate + CDPglycerol in the cytosol. glycerol 3 phosphate cytidylyltransferase (EC 2.7.7.39), encoded by (lp_0267 or lp_1248)PROTEIN_ASSOCIATION: (TagD1) or (TagD2)SUBSYSTEM: S_PROTEIN_CLASS: 2.7.7.39.

Membrane bioenergetics
- 2 H [cytosol] + 0.5 O2 [cytosol] + Menaquinol 7 [cytosol] -> Menaquinone 7 [cytosol] + H2O [cytosol] + 2 H [extra_organism]. menaquinol oxidase 71 protons, encoded by ((lp_1125 and lp_1126) and lp_1128 and lp_1129)PROTEIN_ASSOCIATION: (CydAB and CydC and CydD)SUBSYSTEM: S_PROTEIN_CLASS:. Closed in the default model.
- Menaquinone 7 + H + Nicotinamide adenine dinucleotide reduced -> NAD+ + Menaquinol 7 in the cytosol. NADH dehydrogenase Menaquinone 7 no proton, encoded by (lp_0313 or lp_1069)PROTEIN_ASSOCIATION: (Ndh1) or (Ndh2)SUBSYSTEM: S_PROTEIN_CLASS: 1.6.5.3.

Fructose and mannose metabolism
- H2O + D Mannitol 1 phosphate -> Phosphate + D Mannitol in the cytosol. mannitol 1 phosphatase, encoded by PROTEIN_ASSOCIATION: SUBSYSTEM: S_Carbohydrate_MetabolismPROTEIN_CLASS: 3.1.3.22.

Transport, Inner Membrane
- Phosphoenolpyruvate [cytosol] + cellobiose [extra_organism] -> Pyruvate [cytosol] + 6 Phospho beta D glucosyl 1 4 D glucose [cytosol]. cellobiose transport via PEPPyr PTS, encoded by ((((lp_3008 and lp_3009 and lp_3010) or (lp_2780 and lp_2781)) and lp_1273 and lp_1274) or (lp_1273 and lp_1274))PROTEIN_ASSOCIATION: (EII_celb and Hpr and PtsI) or (Hpr and PtsI)SUBSYSTEM: S_TransportPROTEIN_CLASS:.

Glutathione metabolism
- 2 Reduced glutathione + NADP+ <-> Nicotinamide adenine dinucleotide phosphate reduced + Oxidized glutathione + H in the cytosol. glutathione disulfide reductase, encoded by (lp_0369 or lp_3267 or lp_1253 or lp_1822)PROTEIN_ASSOCIATION: (GshR1) or (GshR4) or (GshR2) or (GshR3)SUBSYSTEM: S_Cofactor_and_Prosthetic_Group_BiosynthesisPROTEIN_CLASS: 1.8.1.7.

Respiration
- O2 + H + Nicotinamide adenine dinucleotide reduced -> NAD+ + Hydrogen peroxide in the cytosol. NADH oxidase H2O2 forming, encoded by (lp_0760 or lp_0766 or lp_1925 or lp_1941 or lp_3449 or lp_1350)PROTEIN_ASSOCIATION: (Nox1) or (Nox2) or (Nox3) or (Nox4) or (Nox5) or (Nox6)SUBSYSTEM: S_PROTEIN_CLASS:.

Carbohydrate Metabolism
- S 2 Acetolactate + H -> R Acetoin + CO2 in the cytosol. acetolactate decarboxylase (EC 4.1.1.5), encoded by lp_2030PROTEIN_ASSOCIATION: AlsDSUBSYSTEM: S_PROTEIN_CLASS: 4.1.1.5.